KBase model GCF_000018265.1: Transport
Organism: Salinispora arenicola CNS-205
54 reactions and 57 genes.
The model file names no subsystems; reactions are grouped by the subsystem or pathway that their identifiers have in BiGG, VMH, KEGG or MetaCyc, so a group may be only a fragment of its pathway.

- H2O [cytosol] + ATP [cytosol] + Pb [cytosol] → ADP [cytosol] + Phosphate [cytosol] + H+ [cytosol] + Pb [extracellular space]. Lead (Pb+2) ABC transporter, encoded by SARE_RS02665.
- H+ [extracellular space] + ARSENOBETAINE [extracellular space] ⇌ H+ [cytosol] + ARSENOBETAINE [cytosol]. arsenobetaine transport in via proton symport, encoded by SARE_RS18525.
- H2O [cytosol] + ATP [cytosol] + L-alanylglycine [extracellular space] → ADP [cytosol] + Phosphate [cytosol] + H+ [cytosol] + L-alanylglycine [cytosol]. oligopeptide-transporting ATPase (EC 3.6.3.23, 3.A.1.5.-), encoded by (SARE_RS08225 and SARE_RS20425 and SARE_RS01295 and SARE_RS20560) or (SARE_RS20415 and SARE_RS23340) or (SARE_RS20565 and SARE_RS20420 and SARE_RS01290 and SARE_RS23345 and SARE_RS08220) or (SARE_RS08205 and SARE_RS01275) or (SARE_RS20580 and SARE_RS10050 and SARE_RS10580 and SARE_RS21435 and SARE_RS09975 and SARE_RS02175 and SARE_RS23330 and SARE_RS20405).
- H2O [cytosol] + ATP [cytosol] + ala-L-Thr-L [extracellular space] → ADP [cytosol] + Phosphate [cytosol] + H+ [cytosol] + ala-L-Thr-L [cytosol]. Dipeptide transport via ABC system (ala-thr) (EC 3.A.1.5.-), encoded by (SARE_RS08225 and SARE_RS20425 and SARE_RS01295 and SARE_RS20560) or (SARE_RS20415 and SARE_RS23340) or (SARE_RS20565 and SARE_RS20420 and SARE_RS01290 and SARE_RS23345 and SARE_RS08220) or (SARE_RS08205 and SARE_RS01275) or (SARE_RS20580 and SARE_RS10050 and SARE_RS10580 and SARE_RS09975 and SARE_RS21435 and SARE_RS23330 and SARE_RS02175 and SARE_RS20405).
- PPi [cytosol] + H+ [cytosol] → PPi [extracellular space] + H+ [extracellular space]. phosphate ABC transporter permease protein, encoded by SARE_RS01620.
- H2O [cytosol] + ATP [cytosol] + ala-L-glu-L [extracellular space] → ADP [cytosol] + Phosphate [cytosol] + H+ [cytosol] + ala-L-glu-L [cytosol]. Dipeptide transport via ABC system (ala-glu) (EC 3.A.1.5.-), encoded by (SARE_RS08225 and SARE_RS20425 and SARE_RS01295 and SARE_RS20560) or (SARE_RS20415 and SARE_RS23340) or (SARE_RS20565 and SARE_RS20420 and SARE_RS01290 and SARE_RS23345 and SARE_RS08220) or (SARE_RS08205 and SARE_RS01275) or (SARE_RS20580 and SARE_RS10050 and SARE_RS10580 and SARE_RS09975 and SARE_RS21435 and SARE_RS02175 and SARE_RS23330 and SARE_RS20405).
- Phosphoenolpyruvate [cytosol] + Salicin [extracellular space] ⇌ Pyruvate [cytosol] + Salicin-6P [cytosol]. salicin transport via PEP:Pyr PTS, encoded by SARE_RS23665.
- H2O [cytosol] + ATP [cytosol] + Cys-Gly [extracellular space] → ADP [cytosol] + Phosphate [cytosol] + H+ [cytosol] + Cys-Gly [cytosol]. oligopeptide-transporting ATPase (EC 3.6.3.23, 3.A.1.5.-), encoded by (SARE_RS20560 and SARE_RS20425 and SARE_RS01295 and SARE_RS08225) or (SARE_RS20415 and SARE_RS23340) or (SARE_RS20565 and SARE_RS20420 and SARE_RS01290 and SARE_RS23345 and SARE_RS08220) or (SARE_RS08205 and SARE_RS01275) or (SARE_RS20580 and SARE_RS10050 and SARE_RS10580 and SARE_RS21435 and SARE_RS09975 and SARE_RS02175 and SARE_RS23330 and SARE_RS20405).
- NH3 [extracellular space] ⇌ NH3 [cytosol]. Ammonia transport via diffusion, encoded by SARE_RS05895.
- H2O [cytosol] + ATP [cytosol] + Gly-Met [extracellular space] → ADP [cytosol] + Phosphate [cytosol] + H+ [cytosol] + Gly-Met [cytosol]. oligopeptide-transporting ATPase (EC 3.6.3.23, 3.A.1.5.-), encoded by (SARE_RS08225 and SARE_RS20425 and SARE_RS01295 and SARE_RS20560) or (SARE_RS20415 and SARE_RS23340) or (SARE_RS20565 and SARE_RS20420 and SARE_RS01290 and SARE_RS23345 and SARE_RS08220) or (SARE_RS08205 and SARE_RS01275) or (SARE_RS20580 and SARE_RS10050 and SARE_RS10580 and SARE_RS09975 and SARE_RS21435 and SARE_RS02175 and SARE_RS23330 and SARE_RS20405).
- 0.5 O2 [cytosol] + 2.5 H+ [cytosol] + Ubiquinol-8 [cytosol] → H2O [cytosol] + 2.5 H+ [extracellular space] + Ubiquinone-8 [cytosol]. cytochrome oxidase bo3 (ubiquinol-8: 2.5 protons), encoded by (SARE_RS12155 and SARE_RS12160) or SARE_RS08435 or (SARE_RS16285 and SARE_RS17190 and SARE_RS17195) or (SARE_RS03795 and SARE_RS03800).
- H2O [cytosol] + ATP [cytosol] + ala-L-asp-L [extracellular space] → ADP [cytosol] + Phosphate [cytosol] + H+ [cytosol] + ala-L-asp-L [cytosol]. oligopeptide-transporting ATPase (EC 3.6.3.23, 3.A.1.5.-), encoded by (SARE_RS08225 and SARE_RS20425 and SARE_RS01295 and SARE_RS20560) or (SARE_RS20415 and SARE_RS23340) or (SARE_RS20565 and SARE_RS20420 and SARE_RS01290 and SARE_RS23345 and SARE_RS08220) or (SARE_RS08205 and SARE_RS01275) or (SARE_RS20580 and SARE_RS10050 and SARE_RS10580 and SARE_RS21435 and SARE_RS09975 and SARE_RS23330 and SARE_RS02175 and SARE_RS20405).
- H2O [cytosol] + ATP [cytosol] + Gly-Phe [extracellular space] → ADP [cytosol] + Phosphate [cytosol] + H+ [cytosol] + Gly-Phe [cytosol]. Gly-Phe ABC transporters (EC 3.A.1.5.-), encoded by (SARE_RS20560 and SARE_RS20425 and SARE_RS01295 and SARE_RS08225) or (SARE_RS20415 and SARE_RS23340) or (SARE_RS20565 and SARE_RS20420 and SARE_RS01290 and SARE_RS23345 and SARE_RS08220) or (SARE_RS08205 and SARE_RS01275) or (SARE_RS20580 and SARE_RS10050 and SARE_RS10580 and SARE_RS09975 and SARE_RS21435 and SARE_RS02175 and SARE_RS23330 and SARE_RS20405).
- H2O [cytosol] + ATP [cytosol] + Butyro-betaine [extracellular space] → ADP [cytosol] + Phosphate [cytosol] + H+ [cytosol] + Butyro-betaine [cytosol]. Butyro-betaine ABC transport, encoded by SARE_RS08045 and SARE_RS08050.
- H2O [cytosol] + ATP [cytosol] + Gly-Cys [extracellular space] → ADP [cytosol] + Phosphate [cytosol] + H+ [cytosol] + Gly-Cys [cytosol]. Gly-Cys ABC transporters (EC 3.A.1.5.-), encoded by (SARE_RS20560 and SARE_RS20425 and SARE_RS01295 and SARE_RS08225) or (SARE_RS20415 and SARE_RS23340) or (SARE_RS20565 and SARE_RS20420 and SARE_RS01290 and SARE_RS23345 and SARE_RS08220) or (SARE_RS08205 and SARE_RS01275) or (SARE_RS20580 and SARE_RS10050 and SARE_RS10580 and SARE_RS21435 and SARE_RS09975 and SARE_RS02175 and SARE_RS23330 and SARE_RS20405).
- H2O [cytosol] + ATP [cytosol] + Gly-Gln [extracellular space] → ADP [cytosol] + Phosphate [cytosol] + H+ [cytosol] + Gly-Gln [cytosol]. oligopeptide-transporting ATPase (EC 3.6.3.23, 3.A.1.5.-), encoded by (SARE_RS20560 and SARE_RS20425 and SARE_RS01295 and SARE_RS08225) or (SARE_RS20415 and SARE_RS23340) or (SARE_RS20565 and SARE_RS20420 and SARE_RS01290 and SARE_RS23345 and SARE_RS08220) or (SARE_RS08205 and SARE_RS01275) or (SARE_RS20580 and SARE_RS10050 and SARE_RS10580 and SARE_RS09975 and SARE_RS21435 and SARE_RS23330 and SARE_RS02175 and SARE_RS20405).
- H2O [cytosol] + ATP [cytosol] + 2 Citrate [extracellular space] + fe3 [extracellular space] → ADP [cytosol] + Phosphate [cytosol] + H+ [cytosol] + 2 Citrate [cytosol] + fe3 [cytosol]. iron (III) dicitrate transport via ABC system, encoded by SARE_RS21995.
- H2O [cytosol] + ATP [cytosol] + Vitamin B12r [extracellular space] → ADP [cytosol] + Phosphate [cytosol] + H+ [cytosol] + Vitamin B12r [cytosol]. ATP phosphohydrolase (vitamin B12-importing) (EC 3.6.3.33), encoded by SARE_RS22005 and SARE_RS22000.
- H2O [cytosol] + ATP [cytosol] + Thyminose [extracellular space] → ADP [cytosol] + Phosphate [cytosol] + H+ [cytosol] + Thyminose [cytosol]. monosaccharide-transporting ATPase (EC 3.6.3.17), encoded by SARE_RS23090.
- Arsenate [cytosol] → Arsenate [extracellular space]. Arsenate transporter, encoded by SARE_RS10265.
- Phosphate [cytosol] + H+ [cytosol] → Phosphate [extracellular space] + H+ [extracellular space]. Inorganic phosphate transporter (EC 2.A.20.-.-), encoded by SARE_RS01620.
- Zn2+ [cytosol] + H+ [extracellular space] + K+ [extracellular space] ⇌ Zn2+ [extracellular space] + H+ [cytosol] + K+ [cytosol]. ZN2t4, encoded by SARE_RS17720 and SARE_RS00900.
- H2O [cytosol] + ATP [cytosol] + Gly-Tyr [extracellular space] → ADP [cytosol] + Phosphate [cytosol] + H+ [cytosol] + Gly-Tyr [cytosol]. Gly-Try ABC transporters (EC 3.A.1.5.-), encoded by (SARE_RS08225 and SARE_RS20425 and SARE_RS01295 and SARE_RS20560) or (SARE_RS20415 and SARE_RS23340) or (SARE_RS20565 and SARE_RS20420 and SARE_RS01290 and SARE_RS23345 and SARE_RS08220) or (SARE_RS08205 and SARE_RS01275) or (SARE_RS20580 and SARE_RS10050 and SARE_RS10580 and SARE_RS09975 and SARE_RS21435 and SARE_RS23330 and SARE_RS02175 and SARE_RS20405).
- H+ [cytosol] + Na+ [extracellular space] ⇌ H+ [extracellular space] + Na+ [cytosol]. Proton sodium antiport, encoded by SARE_RS11140 and SARE_RS12310 and SARE_RS08190 and SARE_RS17740.
- H+ [extracellular space] + BET [extracellular space] ⇌ H+ [cytosol] + BET [cytosol]. Glycine betaine transport via proton symport, reversible (EC 2.A.1.6.-), encoded by SARE_RS18525.
- Co2+ [cytosol] ⇌ Co2+ [extracellular space]. cobalt transport in/out via permease (no H+), encoded by SARE_RS24430.
- H2O [cytosol] + ATP [cytosol] + ARSENOBETAINE [extracellular space] → ADP [cytosol] + Phosphate [cytosol] + H+ [cytosol] + ARSENOBETAINE [cytosol]. arsenobetaine transport in via ABC system, encoded by SARE_RS08045 and SARE_RS08050.
- H2O [cytosol] + ATP [cytosol] + Ala-Leu [extracellular space] → ADP [cytosol] + Phosphate [cytosol] + H+ [cytosol] + Ala-Leu [cytosol]. oligopeptide-transporting ATPase (EC 3.6.3.23, 3.A.1.5.-), encoded by (SARE_RS08225 and SARE_RS20425 and SARE_RS01295 and SARE_RS20560) or (SARE_RS20415 and SARE_RS23340) or (SARE_RS20565 and SARE_RS20420 and SARE_RS01290 and SARE_RS23345 and SARE_RS08220) or (SARE_RS08205 and SARE_RS01275) or (SARE_RS20580 and SARE_RS10050 and SARE_RS10580 and SARE_RS09975 and SARE_RS21435 and SARE_RS02175 and SARE_RS23330 and SARE_RS20405).
- H+ [extracellular space] + K+ [extracellular space] + Cd2+ [cytosol] ⇌ H+ [cytosol] + K+ [cytosol] + Cd2+ [extracellular space]. cadminum transport out via antiport, encoded by SARE_RS17720 and SARE_RS00900.
- H2O [cytosol] + ATP [cytosol] + gly-asp-L [extracellular space] → ADP [cytosol] + Phosphate [cytosol] + H+ [cytosol] + gly-asp-L [cytosol]. oligopeptide-transporting ATPase (EC 3.6.3.23), encoded by (SARE_RS20560 and SARE_RS20425 and SARE_RS01295 and SARE_RS08225) or (SARE_RS20415 and SARE_RS23340) or (SARE_RS20565 and SARE_RS20420 and SARE_RS01290 and SARE_RS23345 and SARE_RS08220) or (SARE_RS08205 and SARE_RS01275) or (SARE_RS20580 and SARE_RS10050 and SARE_RS10580 and SARE_RS21435 and SARE_RS09975 and SARE_RS23330 and SARE_RS02175 and SARE_RS20405).
- H+ [extracellular space] + Nitrate [extracellular space] ⇌ H+ [cytosol] + Nitrate [cytosol]. nitrate transport in via proton symport, encoded by SARE_RS20790.
- H+ [extracellular space] + HYXN [extracellular space] ⇌ H+ [cytosol] + HYXN [cytosol]. Hypoxanthine ion-coupled transport, encoded by SARE_RS02510.
- H2O [cytosol] + ATP [cytosol] + gly-pro-L [extracellular space] → ADP [cytosol] + Phosphate [cytosol] + H+ [cytosol] + gly-pro-L [cytosol]. Dipeptide transport via ABC system (gly-pro-L) (EC 3.A.1.5.-), encoded by (SARE_RS20560 and SARE_RS20425 and SARE_RS01295 and SARE_RS08225) or (SARE_RS20415 and SARE_RS23340) or (SARE_RS20565 and SARE_RS20420 and SARE_RS01290 and SARE_RS23345 and SARE_RS08220) or (SARE_RS08205 and SARE_RS01275) or (SARE_RS20580 and SARE_RS10050 and SARE_RS10580 and SARE_RS21435 and SARE_RS09975 and SARE_RS02175 and SARE_RS23330 and SARE_RS20405).
- Sulfate [extracellular space] + H+ [extracellular space] ⇌ Sulfate [cytosol] + H+ [cytosol]. sulfate transport in via proton symport (EC 2.A.53.-.-), encoded by SARE_RS08070.
- 0.5 O2 [cytosol] + 6 H+ [cytosol] + 2 Cytochrome c2+ [cytosol] ⇌ H2O [cytosol] + 4 H+ [extracellular space] + 2 Cytochrome c3+ [cytosol]. cytochrome-c oxidase (H+/e- = 2) (EC 1.9.3.1), encoded by SARE_RS04870 and SARE_RS17205 and SARE_RS17230 and SARE_RS11300.
- H2O [cytosol] + ATP [cytosol] + D-Ribose [cytosol] → ADP [cytosol] + Phosphate [cytosol] + H+ [cytosol] + D-Ribose [extracellular space]. D-ribose transport out via ABC system (EC 3.A.1.2.-), encoded by SARE_RS23090.
- H2O [cytosol] + ATP [cytosol] + Gly-Leu [extracellular space] → ADP [cytosol] + Phosphate [cytosol] + H+ [cytosol] + Gly-Leu [cytosol]. Gly-Leu ABC transporters (EC 3.A.1.5.-), encoded by (SARE_RS20560 and SARE_RS20425 and SARE_RS01295 and SARE_RS08225) or (SARE_RS20415 and SARE_RS23340) or (SARE_RS20565 and SARE_RS20420 and SARE_RS01290 and SARE_RS23345 and SARE_RS08220) or (SARE_RS08205 and SARE_RS01275) or (SARE_RS20580 and SARE_RS10050 and SARE_RS10580 and SARE_RS09975 and SARE_RS21435 and SARE_RS02175 and SARE_RS23330 and SARE_RS20405).
- H2O [cytosol] + ATP [cytosol] + BIOT [extracellular space] → ADP [cytosol] + Phosphate [cytosol] + H+ [cytosol] + BIOT [cytosol]. Biotin ABC transporter, encoded by SARE_RS22660.
- H2O [cytosol] + ATP [cytosol] + Mn2+ [extracellular space] → ADP [cytosol] + Phosphate [cytosol] + Mn2+ [cytosol] + H+ [cytosol]. ABC-type manganese permease complex (EC 3.6.3.35, 3.A.1.15.-, 7.2.2.c), encoded by SARE_RS12820.
- O2 [extracellular space] ⇌ O2 [cytosol]. O2 transport via diffusion, no gene assigned.
- H2O [cytosol] + ATP [cytosol] + Vitamin B12 [extracellular space] → ADP [cytosol] + Phosphate [cytosol] + H+ [cytosol] + Vitamin B12 [cytosol]. Vitamin ABC transport, encoded by SARE_RS22005 and SARE_RS22000.
- H2O [cytosol] + ATP [cytosol] + gly-glu-L [extracellular space] → ADP [cytosol] + Phosphate [cytosol] + H+ [cytosol] + gly-glu-L [cytosol]. Dipeptide transport via ABC system (gly-glu), encoded by (SARE_RS20560 and SARE_RS20425 and SARE_RS01295 and SARE_RS08225) or (SARE_RS20415 and SARE_RS23340) or (SARE_RS20565 and SARE_RS20420 and SARE_RS01290 and SARE_RS23345 and SARE_RS08220) or (SARE_RS08205 and SARE_RS01275) or (SARE_RS20580 and SARE_RS10050 and SARE_RS10580 and SARE_RS21435 and SARE_RS09975 and SARE_RS23330 and SARE_RS02175 and SARE_RS20405).
- H2O [cytosol] + ATP [cytosol] + Ala-Gln [extracellular space] → ADP [cytosol] + Phosphate [cytosol] + H+ [cytosol] + Ala-Gln [cytosol]. oligopeptide-transporting ATPase (EC 3.6.3.23, 3.A.1.5.-), encoded by (SARE_RS20560 and SARE_RS20425 and SARE_RS01295 and SARE_RS08225) or (SARE_RS20415 and SARE_RS23340) or (SARE_RS20565 and SARE_RS20420 and SARE_RS01290 and SARE_RS23345 and SARE_RS08220) or (SARE_RS08205 and SARE_RS01275) or (SARE_RS20580 and SARE_RS10050 and SARE_RS10580 and SARE_RS21435 and SARE_RS09975 and SARE_RS23330 and SARE_RS02175 and SARE_RS20405).
- H2O [cytosol] + ATP [cytosol] + met-L-ala-L [extracellular space] → ADP [cytosol] + Phosphate [cytosol] + H+ [cytosol] + met-L-ala-L [cytosol]. Dipeptide transport via ABC system (met-ala) (EC 3.A.1.5.-), encoded by (SARE_RS08225 and SARE_RS20425 and SARE_RS01295 and SARE_RS20560) or (SARE_RS20415 and SARE_RS23340) or (SARE_RS20565 and SARE_RS20420 and SARE_RS01290 and SARE_RS23345 and SARE_RS08220) or (SARE_RS08205 and SARE_RS01275) or (SARE_RS20580 and SARE_RS10050 and SARE_RS10580 and SARE_RS09975 and SARE_RS21435 and SARE_RS23330 and SARE_RS02175 and SARE_RS20405).
- H2O [cytosol] + ATP [cytosol] + gly-asn-L [extracellular space] → ADP [cytosol] + Phosphate [cytosol] + H+ [cytosol] + gly-asn-L [cytosol]. Dipeptide transport via ABC system (gly-asn) (EC 3.A.1.5.-), encoded by (SARE_RS20560 and SARE_RS20425 and SARE_RS01295 and SARE_RS08225) or (SARE_RS20415 and SARE_RS23340) or (SARE_RS20565 and SARE_RS20420 and SARE_RS01290 and SARE_RS23345 and SARE_RS08220) or (SARE_RS08205 and SARE_RS01275) or (SARE_RS20580 and SARE_RS10050 and SARE_RS10580 and SARE_RS21435 and SARE_RS09975 and SARE_RS02175 and SARE_RS23330 and SARE_RS20405).
- H2O [cytosol] + ATP [cytosol] + Ala-His [extracellular space] → ADP [cytosol] + Phosphate [cytosol] + H+ [cytosol] + Ala-His [cytosol]. oligopeptide-transporting ATPase (EC 3.6.3.23, 3.A.1.5.-), encoded by (SARE_RS08225 and SARE_RS20425 and SARE_RS01295 and SARE_RS20560) or (SARE_RS20415 and SARE_RS23340) or (SARE_RS20565 and SARE_RS20420 and SARE_RS01290 and SARE_RS23345 and SARE_RS08220) or (SARE_RS08205 and SARE_RS01275) or (SARE_RS20580 and SARE_RS10050 and SARE_RS10580 and SARE_RS09975 and SARE_RS21435 and SARE_RS02175 and SARE_RS23330 and SARE_RS20405).
- CO2 [extracellular space] ⇌ CO2 [cytosol]. CO2 transporter via diffusion, no gene assigned.
- 4-Hydroxy-benzylalcohol [cytosol] → 4-Hydroxy-benzylalcohol [extracellular space]. transport of 4-hydroxybenzyl alcohol [extraorganism-cytosol](passive), no gene assigned.
- Cl- [extracellular space] → Cl- [cytosol]. chlorideion transport out via diffusion, no gene assigned.
- Glycolaldehyde [cytosol] → Glycolaldehyde [extracellular space]. Glycoaldehydye reversible transport, no gene assigned.
- H2O [cytosol] + ATP [cytosol] + Cu2+ [extracellular space] → ADP [cytosol] + Phosphate [cytosol] + Cu2+ [cytosol] + H+ [cytosol]. Copper transport via ABC system, encoded by SARE_RS02665.
- H2O [cytosol] + ATP [cytosol] + Cu2+ [cytosol] → ADP [cytosol] + Phosphate [cytosol] + Cu2+ [extracellular space] + H+ [cytosol]. Copper-transporting ATPase (EC 3.6.3.-, 3.6.3.4, 3.A.3.-.-), encoded by SARE_RS02665.
- H2O [cytosol] + ATP [cytosol] + Mg [extracellular space] → ADP [cytosol] + Phosphate [cytosol] + H+ [cytosol] + Mg [cytosol]. Mg2+-importing ATPase (EC 3.6.3.2, 7.2.2.m), no gene assigned.
- Mg [cytosol] ⇌ Mg [extracellular space]. magnesium transport in/out via permease (no H+) (EC 1.A.35.-.-), encoded by SARE_RS24430.

Genes: SARE_RS02665, SARE_RS18525, SARE_RS08225, SARE_RS20425, SARE_RS01295, SARE_RS20560, SARE_RS20415, SARE_RS23340, SARE_RS20565, SARE_RS20420, SARE_RS01290, SARE_RS23345, SARE_RS08220, SARE_RS08205, SARE_RS01275, SARE_RS20580, SARE_RS10050, SARE_RS10580, SARE_RS21435, SARE_RS09975, SARE_RS02175, SARE_RS23330, SARE_RS20405, SARE_RS01620, SARE_RS23665, SARE_RS05895, SARE_RS12155, SARE_RS12160, SARE_RS08435, SARE_RS16285, SARE_RS17190, SARE_RS17195, SARE_RS03795, SARE_RS03800, SARE_RS08045, SARE_RS08050, SARE_RS21995, SARE_RS22005, SARE_RS22000, SARE_RS23090, SARE_RS10265, SARE_RS17720, SARE_RS00900, SARE_RS11140, SARE_RS12310, SARE_RS08190, SARE_RS17740, SARE_RS24430, SARE_RS20790, SARE_RS02510, SARE_RS08070, SARE_RS04870, SARE_RS17205, SARE_RS17230, SARE_RS11300, SARE_RS22660, SARE_RS12820